Glycolysis / Gluconeogenesis in Eremothecium gossypii ATCC 10895
Subsystem of No description (dengxiao01/model_contorl), a genome-scale metabolic model of Eremothecium gossypii ATCC 10895. It holds 5 reactions and 5 genes.
The model file names no subsystems; reactions are grouped by the subsystem or pathway that their identifiers have in BiGG, VMH, KEGG or MetaCyc, so a group may be only a fragment of its pathway.

- (2R)-3-phospho-glyceroyl phosphate + ADP <=> ATP + (2R)-3-phosphoglycerate in the generic compartment 1. mnxr191159 (EC 2.7.2.10, 2.7.2.3), encoded by PGK1;AEL038C.
- NADH + (2R)-3-phospho-glyceroyl phosphate + H(+) <=> D-glyceraldehyde 3-phosphate + NAD(+) + phosphate in the generic compartment 1. mnxr191943 (EC 1.2.1.12, 1.2.1.13, 1.2.1.59), encoded by GPD;AER031C.
- D-glyceraldehyde 3-phosphate <=> dihydroxyacetone phosphate in the generic compartment 1. mnxr146574 (EC 5.3.1.1), encoded by TPI1;AGL201C.
- (2R)-2-phosphoglycerate <=> phosphoenolpyruvate + H2O in the generic compartment 1. mnxr97932 (EC 4.2.1.11), encoded by ENO;AER294C.
- H(+) + ADP + phosphoenolpyruvate <=> pyruvate + ATP in the generic compartment 1. mnxr103371 (EC 2.7.1.40), encoded by PYK1;ADR368W.

Genes: PYK1;ADR368W, TPI1;AGL201C, PGK1;AEL038C, GPD;AER031C, ENO;AER294C